One subsystem of AGORA2 Bacillus cereus HuB1 1, a genome-scale metabolic model of Bacillus cereus HuB1 1, version 2.01: 5 reactions and 12 genes.

reaction | equation | compartment | EC | gene rule | PMID
Propanoate:CoA ligase (AMP-forming) irreversible | ATP + proton + Propionate -> Propinol adenylate + Diphosphate | cytosol | - | IGE_RS05405 | -
Propinol Adenylate:Coa Ligase (AMP-Forming) Ec:6.2.1.17 Ec:6.2.1.1 | Propinol adenylate + Coenzyme A <-> AMP + proton + Propanoyl-CoA | cytosol | 6.2.1.17 | IGE_RS05405 | -
ATP:(R)-Glycerate 3-Phosphotransferase Ec:2.7.1.31 | ATP + D-glycerate -> 3-Phospho-D-glycerate + ADP + proton | cytosol | 2.7.1.31 | IGE_RS00565 or IGE_RS21130 or WP_000869578.1 or IGE_RS26060 or IGE_RS14625 or IGE_RS17535 or IGE_RS23850 or IGE_RS17165 | -
Isocitrate:NADP+ Oxidoreductase (Decarboxylating) Ec:1.1.1.42 | Isocitrate + Nicotinamide adenine dinucleotide phosphate <-> oxalatosuccinate(3-) + proton + Nicotinamide adenine dinucleotide phosphate - reduced | cytosol | 1.1.1.42 | IGE_RS05750 or IGE_RS26420 or IGE_RS26415 | -
Oxalosuccinate:NADP+ Oxidoreductase (Decarboxylating) Ec:1.1.1.42 | oxalatosuccinate(3-) + proton -> 2-Oxoglutarate + Carbon dioxide | cytosol | 1.1.1.42 | IGE_RS26415 or IGE_RS05750 or IGE_RS26420 | -

Genes: IGE_RS26415, IGE_RS05750, IGE_RS26420, IGE_RS05405, IGE_RS00565, IGE_RS21130, WP_000869578.1, IGE_RS26060, IGE_RS14625, IGE_RS17535, IGE_RS23850, IGE_RS17165

Subsystem: Unassigned